Glycerolipid metabolism in Limosilactobacillus reuteri
Subsystem of Lreu_ca_0531 (Lactobacillus_reuteri_MM41A_GEM), a genome-scale metabolic model of Limosilactobacillus reuteri. It holds 4 reactions and 5 genes.
The model file names no subsystems; reactions are grouped by the subsystem or pathway that their identifiers have in BiGG, VMH, KEGG or MetaCyc, so a group may be only a fragment of its pathway.

1. Alcohol dehydrogenase  glycerol  NADP (ALCD19y), EC 1.1.1.2, 1.1.1.21, 1.1.1.372
   D-Glyceraldehyde + H+ + NADPH → Glycerol + NADP+  (cytosol)
   Genes: G_MBLCLPDI_01390

2. Glycerol dehydratase (GLYCDH), EC 4.2.1.30
   Glycerol → 3-Hydroxypropanal + H2O  (cytosol)
   Genes: G_MBLCLPDI_01903 or (G_MBLCLPDI_01901 and G_MBLCLPDI_01902 and G_MBLCLPDI_01903)

3. Dihydroxyacetone kinase (DHAK), EC 2.7.1.29
   ATP + Dihydroxyacetone → ADP + Dihydroxyacetone phosphate + H+  (cytosol)
   Genes: G_MBLCLPDI_00121

4. D-Glyceraldehyde dehydrogenase (GLYALDDr), EC 1.2.1.3
   D-Glyceraldehyde + H2O + NAD+ → (R)-Glycerate + 2 H+ + NADH  (cytosol)

Genes: G_MBLCLPDI_01390, G_MBLCLPDI_00121, G_MBLCLPDI_01903, G_MBLCLPDI_01901, G_MBLCLPDI_01902